Methylglyoxal Metabolism in an organism or community that the file does not name
Subsystem of lane122s000606_bin.3.o (franciscozorrilla/soil_auxo), a genome-scale metabolic model of an organism or community that the file does not name. It holds 4 reactions and 4 genes.
The model file names no subsystems; reactions are grouped by the subsystem or pathway that their identifiers have in BiGG, VMH, KEGG or MetaCyc, so a group may be only a fragment of its pathway.

1. Methylglyoxal synthase (MGSA), EC 4.2.3.3
   Dihydroxyacetone phosphate → Methylglyoxal + Phosphate  (cytosol)
   Genes: none (spontaneous)
   Rhea 17937, 17938; KEGG R01016; MetaNetX MNXR101551

2. Aldose reductase (methylglyoxal) (ALR2), EC 1.1.1.-
   H+ + Methylglyoxal + NADPH → Acetol cytosol + NADP+  (cytosol)
   Genes: k141_144618_flag_1_multi_3_0000_len_4572_5 or k141_481125_flag_1_multi_2_0000_len_1674_1
   Rhea 27986, 27987; KEGG R02528; MetaNetX MNXR95788

3. Lactoylglutathione lyase (LGTHL), EC 4.4.1.5
   Reduced glutathione + Methylglyoxal → (R)-S-Lactoylglutathione  (cytosol)
   Genes: k141_705589_flag_1_multi_3_0000_len_5104_3
   Rhea 19069, 19070; KEGG R02530; MetaNetX MNXR100355

4. Hydroxyacylglutathione hydrolase (GLYOX), EC 3.1.2.6
   H2O + (R)-S-Lactoylglutathione → Reduced glutathione + H+ + D-Lactate  (cytosol)
   Genes: k141_142996_flag_1_multi_2_0000_len_2114_2
   Rhea 25245, 25246; KEGG R01736; MetaNetX MNXR100353

Genes: k141_144618_flag_1_multi_3_0000_len_4572_5, k141_481125_flag_1_multi_2_0000_len_1674_1, k141_142996_flag_1_multi_2_0000_len_2114_2, k141_705589_flag_1_multi_3_0000_len_5104_3